Edwardsiella_ictaluri_Metacyc (JunGeng/Microbiota-D3): L-ornithine biosynthesis I
Organism: Edwardsiella ictaluri
5 reactions and 5 genes.

1. acetylornithine aminotransferase;acetylornithine transaminase;N-acetylornithine aminotransferase (ACETYLORNTRANSAM-RXN), EC 2.6.1.11
   2-oxoglutarate + N-acetyl-L-ornithine <-> N-acetyl-L-glutamate 5-semialdehyde + L-glutamate  (system)
   Genes: DB741_RS16655 [WP_015872780.1]

2. N-acetyl-gamma-glutamyl-phosphate reductase;N-acetylglutamylphosphate reductase (N-ACETYLGLUTPREDUCT-RXN), EC 1.2.1.38
   N-acetyl-L-glutamate 5-semialdehyde + NADP+ + phosphate <-> N-acetylglutamyl-phosphate + NADPH + H+  (system)
   Genes: argC [WP_015872997.1]

3. acetylglutamate kinase (ACETYLGLUTKIN-RXN), EC 2.7.2.8
   N-acetyl-L-glutamate + ATP <-> ADP + N-acetylglutamyl-phosphate  (system)
   Genes: argB [WP_015872996.1]

4. acetylglutamate synthase;N-acetylglutamate synthase;L-glutamate N-acetyltransferase (N-ACETYLTRANSFER-RXN), EC 2.3.1.1
   acetyl-CoA + L-glutamate <-> N-acetyl-L-glutamate + CoA + H+  (system)
   Genes: argA [WP_015870224.1]

5. N-acetylornithinase;acetylornithine deacetylase (ACETYLORNDEACET-RXN), EC 3.5.1.16
   N-acetyl-L-ornithine + H2O <-> acetate + L-ornithine  (system)
   Genes: argE [WP_015872999.1]

Genes: DB741_RS16655, argE, argB, argA, argC